Fructose and mannose metabolism in an organism or community that the file does not name
Subsystem of workspaceWorkingMsiModel25Aug (franciscozorrilla/Chalmers-iGEM2018), a genome-scale metabolic model of an organism or community that the file does not name. It holds 18 reactions and 21 genes.

1. D-fructose 1-phosphate D-glyceraldehyde-3-phosphate-lyase, EC 4.1.2.13
   D-fructose 1-phosphate ⇌ D-glyceraldehyde + dihydroxyacetone phosphate  (system)
   Genes: KQC42685.1
   Note: Reaction included by getModelFromHomology

2. fructose-bisphosphate aldolase, EC 4.1.2.13
   D-fructose 1,6-bisphosphate ⇌ dihydroxyacetone phosphate + glyceraldehyde 3-phosphate  (system)
   Genes: KQC42685.1
   Note: Reaction included by getModelFromHomology

3. sedoheptulose 1,7-bisphosphate D-glyceraldehyde-3-phosphate-lyase, EC 4.1.2.13
   sedoheptulose 1,7-bisphosphate ⇌ D-erythrose 4-phosphate + dihydroxyacetone phosphate  (system)
   Genes: KQC42685.1
   Note: Reaction included by getModelFromHomology

4. triose-phosphate isomerase, EC 5.3.1.1
   dihydroxyacetone phosphate ⇌ glyceraldehyde 3-phosphate  (system)
   Genes: KQC44925.1
   Note: Reaction included by getModelFromHomology

5. D-sorbitol dehydrogenase (D-fructose producing), EC 1.1.1.14
   D-glucitol + NAD → D-fructose + H+ + NADH  (system)
   Genes: KQC42193.1 or KQC45183.1
   Note: Reaction included by getModelFromHomology

6. hexokinase (D-fructose:ATP), EC 2.7.1.1
   ATP + D-fructose → ADP + D-fructose 6-phosphate + H+  (system)
   Genes: KQC42513.1 or KQC44095.1 or KQC44107.1 or KQC44498.1 or KQC45299.1
   Note: Reaction included by getModelFromHomology

7. 6-phosphofructo-2-kinase, EC 2.7.1.105
   ATP + D-fructose 6-phosphate → ADP + beta-D-fructose 2,6-bisphosphate + H+  (system)
   Genes: KQC41261.1 or KQC43110.1 or KQC43306.1
   Note: Reaction included by getModelFromHomology

8. fructose-2,6-bisphosphate 2-phosphatase, EC 3.1.3.46
   beta-D-fructose 2,6-bisphosphate + H2O → D-fructose 6-phosphate + phosphate  (system)
   Genes: KQC42424.1 or KQC43110.1 or KQC43306.1
   Note: Reaction included by getModelFromHomology

9. mannose-6-phosphate isomerase, EC 5.3.1.8
   D-mannose 6-phosphate ⇌ D-fructose 6-phosphate  (system)
   Genes: KQC44313.1
   Note: Reaction included by getModelFromHomology

10. phosphofructokinase, EC 2.7.1.11
   ATP + D-fructose 6-phosphate → ADP + D-fructose 1,6-bisphosphate + H+  (system)
   Genes: (KQC43665.1 and KQC41955.1) or KQC41955.1 or KQC43665.1
   Note: Reaction included by getModelFromHomology

11. fructose-bisphosphatase, EC 3.1.3.11
   D-fructose 1,6-bisphosphate + H2O → D-fructose 6-phosphate + phosphate  (system)
   Genes: KQC42453.1
   Note: Reaction included by getModelFromHomology

12. dihydroxyacetone kinase, EC 2.7.1.28, 2.7.1.29
   ATP + glycerone → ADP + dihydroxyacetone phosphate + H+  (system)
   Genes: KQC41704.1 or KQC43163.1
   Note: Reaction included by getModelFromHomology

13. hexokinase (D-glucose:ATP), EC 2.7.1.1, 2.7.1.2
   ATP + D-glucose → ADP + D-glucose 6-phosphate + H+  (system)
   Genes: KQC42513.1 or KQC44095.1 or KQC44107.1 or KQC44498.1 or KQC45299.1
   Note: Reaction included by getModelFromHomology

14. hexokinase (D-mannose:ATP), EC 2.7.1.1
   ATP + D-mannose → ADP + D-mannose 6-phosphate + H+  (system)
   Genes: KQC42513.1 or KQC44095.1 or KQC44107.1 or KQC44498.1 or KQC45299.1
   Note: Reaction included by getModelFromHomology

15. phosphomannomutase, EC 5.4.2.8
   D-mannose 1-phosphate ⇌ D-mannose 6-phosphate  (system)
   Genes: KQC44199.1
   Note: Reaction included by getModelFromHomology

16. L-sorbitol dehydrogenase (L-sorbose-producing), EC 1.1.1.14
   L-glucitol + NAD → H+ + L-sorbose + NADH  (system)
   Genes: KQC42193.1 or KQC45183.1
   Note: Reaction included by getModelFromHomology

17. mannose-1-phosphate guanylyltransferase, EC 2.7.7.13
   D-mannose 1-phosphate + GTP + H+ → diphosphate + GDP-alpha-D-mannose  (system)
   Genes: KQC45011.1
   Note: Reaction included by getModelFromHomology

18. phosphofructokinase (s7p), EC 2.7.1.11
   ATP + sedoheptulose 7-phosphate → ADP + H+ + sedoheptulose 1,7-bisphosphate  (system)
   Genes: (KQC43665.1 and KQC41955.1) or KQC41955.1 or KQC43665.1
   Note: Reaction included by getModelFromHomology

Genes: KQC41261.1, KQC43110.1, KQC43306.1, KQC42685.1, KQC42193.1, KQC45183.1, KQC41704.1, KQC43163.1, KQC42424.1, KQC42453.1, KQC42513.1, KQC44095.1, KQC44107.1, KQC44498.1, KQC45299.1, KQC45011.1, KQC44313.1, KQC43665.1, KQC41955.1, KQC44199.1, KQC44925.1